AGORA2 Staphylococcus aureus subsp aureus IS 3: genome-scale metabolic model of Staphylococcus aureus subsp aureus IS 3 (version 2.01)
AGORA2 reconstructs the metabolism of human-associated microbes: drafts from KBase/ModelSEED refined with the DEMETER pipeline (Heinken et al. 2023, PMID 36658342).

The model has 1392 reactions, 1159 metabolites and 827 genes. Metabolites by compartment: cytosol 999, extracellular space 160.

Subsystems (reactions, genes):
- Transport, extracellular: 184, 146
- Exchange/demand reaction: 177, 112
- Glycerophospholipid metabolism: 160, 22
- Fatty acid synthesis: 124, 10
- Cell wall biosynthesis: 74, 31
- Nucleotide interconversion: 67, 30
- Valine, leucine, and isoleucine metabolism: 33, 26
- Glycolysis/gluconeogenesis: 33, 33
- Ubiquinone and other terpenoid-quinone biosynthesis: 24, 12
- Arginine and proline metabolism: 24, 25
- Folate metabolism: 24, 18
- Pyrimidine synthesis: 23, 14
- Pyruvate metabolism: 22, 26
- Glycine, serine, alanine, and threonine metabolism: 22, 23
- Citric acid cycle: 21, 21
- Pentose phosphate pathway: 20, 19
- Methionine and cysteine metabolism: 19, 20
- Peptide metabolism: 18, 3
- Histidine metabolism: 17, 16
- Vitamin B2 metabolism: 14, 13
- Aminosugar metabolism: 13, 16
- Reactions with no subsystem: 13, 20
- Thiamine metabolism: 12, 9
- Vitamin B12 metabolism: 11, 3
- CoA synthesis: 11, 10
- Purine synthesis: 11, 12
- Phenylalanine metabolism: 11, 12
- Purine catabolism: 10, 9
- Heme synthesis: 10, 10
- Pyrimidine catabolism: 10, 4
- NAD metabolism: 10, 8
- Galactose metabolism: 9, 8
- Tryptophan metabolism: 9, 14
- Fatty acid oxidation: 9, 7
- Lysine metabolism: 8, 8
- Alanine and aspartate metabolism: 8, 9
- Terpenoid backbone biosynthesis: 8, 5
- Glutamate metabolism: 7, 8
- Glyoxylate and dicarboxylate metabolism: 7, 9
- Glutathione metabolism: 6, 4
- Urea cycle: 6, 7
- Fructose and mannose metabolism: 6, 6
- Propanoate metabolism: 5, 7
- Butanoate metabolism: 5, 5
- Cholesterol metabolism: 5, 4
- Squalene and cholesterol synthesis: 5, 5
- Starch and sucrose metabolism: 5, 3
- Unassigned: 5, 4
- Beta-alanine metabolism: 4, 3
- Drug metabolism: 4, 3
- Nucleotide salvage pathway: 4, 4
- Biotin metabolism: 4, 5
- Vitamin B6 metabolism: 3, 4
- Pentose and glucuronate interconversions: 3, 3
- Tetrahydrobiopterin metabolism: 3, 2
- Naphthalene degradation: 3, 1
- Inositol phosphate metabolism: 3, 1
- Tyrosine metabolism: 3, 5
- ROS detoxification: 3, 8
- Polycyclic aromatic hydrocarbon degradation: 2, 1
- Aminobenzoate degradation: 2, 2
- Methane metabolism: 2, 2
- Oxidative phosphorylation: 2, 5
- tRNA Charging: 2, 2
- Nitrogen metabolism: 2, 1
- Sulfur metabolism: 2, 4
- Benzoate degradation: 1, 1
- Miscellaneous: 1, 0
- Selenoamino acid metabolism: 1, 1
- Biosynthesis of siderophore group nonribosomal peptides: 1, 1
- Lipoate metabolism: 1, 2
- Others: 1, 1